Pyruvate to Cytochrome bd Terminal Oxidase Electron Transfer (SMP0509607)

Organism: Escherichia coli (strain MS 21-1)
Category: Metabolite Pathway / Metabolic
Propagated by homology from SMP0122251

Summary
The reaction of pyruvate to cytochrome bd terminal oxidase electron transfer starts with 2 pyruvate and 2 water molecules reacting in a pyruvate oxidase resulting in the release of 4 electrons into the inner membrane, and releasing 2 carbon dioxide molecules , 2 acetate and 4 hydrogen ion into the cytosol. 2 ubiquinone,4 hydrogen ion and 4 electron ion react resulting in the release of 2 ubiquinol . The 2 ubiquinol in turn release 4 hydrogen ions into the periplasmic space through a cytochrome bd-I terminal oxidase and releasing 4 electrons through the enzyme. Oxygen and 4 hydrogen ion reacts with the 4 electrons resulting in 2 water molecules.